# Biosynthesis of secondary metabolites - Cordyceps militaris (part 3 of 3)
KEGG pathway cmt01110
Organism: Cordyceps militaris (Eukaryotes > Fungi > Ascomycetes > Sordariomycetes)
Genes are placed on KEGG's reference pathway by orthology. The organism may not use every step.

## Further reactions
* sn-Glycerol 3-phosphate <=> Glycerone phosphate. sn-Glycerol 3-phosphate + FAD <=> Glycerone phosphate + FADH2 (R00848, EC 1.1.5.3). Catalysed by glycerol-3-phosphate dehydrogenase: CCM_01734, CCM_07439.
* sn-Glycerol 3-phosphate <=> 1-Acyl-sn-glycerol 3-phosphate. sn-Glycerol 3-phosphate + Acyl-CoA <=> 1-Acyl-sn-glycerol 3-phosphate + CoA (R00851, EC 2.3.1.15). Catalysed by glycerol-3-phosphate O-acyltransferase / dihydroxyacetone phosphate acyltransferase: CCM_05062.
* D-Ribulose 5-phosphate <=> D-Xylulose 5-phosphate (R01529, EC 5.1.3.1). Catalysed by ribulose-phosphate 3-epimerase: CCM_09525.
* 4-Hydroxy-3-polyprenylbenzoate <=> 3,4-Dihydroxy-5-polyprenylbenzoate. 4-Hydroxy-3-polyprenylbenzoate + 2 Reduced [2Fe-2S] ferredoxin + Oxygen + 2 H+ <=> 3,4-Dihydroxy-5-polyprenylbenzoate + 2 Oxidized [2Fe-2S] ferredoxin + H2O (R08770, EC 1.14.15.45). Catalysed by 4-hydroxy-3-polyprenylbenzoate 5-hydroxylase / 2-methoxy-6-polyprenylphenol 4-hydroxylase: CCM_02264.
* 3,4-Dihydroxy-5-polyprenylbenzoate <=> 3-Methoxy-4-hydroxy-5-polyprenylbenzoate. 3,4-Dihydroxy-5-polyprenylbenzoate + S-Adenosyl-L-methionine <=> 3-Methoxy-4-hydroxy-5-polyprenylbenzoate + S-Adenosyl-L-homocysteine (R08771, EC 2.1.1.114). Catalysed by polyprenyldihydroxybenzoate methyltransferase / 3-demethylubiquinol 3-O-methyltransferase: CCM_04502.
* 3-Methoxy-4-hydroxy-5-polyprenylbenzoate <=> 2-Polyprenyl-6-methoxyphenol. 3-Methoxy-4-hydroxy-5-polyprenylbenzoate <=> 2-Polyprenyl-6-methoxyphenol + CO2 (R08772, EC 4.1.1.130). Catalysed by 4-hydroxy-3-methoxy-5-polyprenylbenzoate decarboxylase: CCM_06422.
* 2-Polyprenyl-6-methoxyphenol <=> 2-Polyprenyl-6-methoxy-1,4-benzoquinone. 2-Polyprenyl-6-methoxyphenol + Oxygen <=> 2-Polyprenyl-6-methoxy-1,4-benzoquinone + H2O (R08773, EC 1.14.13.-). Catalysed by 4-hydroxy-3-polyprenylbenzoate 5-hydroxylase / 2-methoxy-6-polyprenylphenol 4-hydroxylase: CCM_02264.
* 2-Polyprenyl-6-methoxy-1,4-benzoquinone <=> 2-Polyprenyl-3-methyl-6-methoxy-1,4-benzoquinone. 2-Polyprenyl-6-methoxy-1,4-benzoquinone + S-Adenosyl-L-methionine <=> 2-Polyprenyl-3-methyl-6-methoxy-1,4-benzoquinone + S-Adenosyl-L-homocysteine (R08774). Catalysed by 2-methoxy-6-polyprenyl-1,4-benzoquinol methylase: CCM_00363.
* 2-Polyprenyl-3-methyl-6-methoxy-1,4-benzoquinone <=> 2-Polyprenyl-3-methyl-5-hydroxy-6-methoxy-1,4-benzoquinone. 2-Polyprenyl-3-methyl-6-methoxy-1,4-benzoquinone + Reduced acceptor + Oxygen <=> 2-Polyprenyl-3-methyl-5-hydroxy-6-methoxy-1,4-benzoquinone + Acceptor + H2O (R08775, EC 1.14.13.-). Catalysed by 3-demethoxyubiquinol 3-hydroxylase: CCM_00523.
* 2-Polyprenyl-3-methyl-5-hydroxy-6-methoxy-1,4-benzoquinone <=> Ubiquinone. 2-Polyprenyl-3-methyl-5-hydroxy-6-methoxy-1,4-benzoquinone + S-Adenosyl-L-methionine <=> Ubiquinone + S-Adenosyl-L-homocysteine (R08781, EC 2.1.1.64). Catalysed by polyprenyldihydroxybenzoate methyltransferase / 3-demethylubiquinol 3-O-methyltransferase: CCM_04502.
* 2-Polyprenyl-3-methyl-6-methoxy-1,4-benzoquinone <=> 2-Polyprenyl-3-methyl-5-hydroxy-6-methoxy-1,4-benzoquinone. 2-Polyprenyl-3-methyl-6-methoxy-1,4-benzoquinone + NADH + Oxygen <=> 2-Polyprenyl-3-methyl-5-hydroxy-6-methoxy-1,4-benzoquinone + NAD+ + H2O (R13408, EC 1.14.13.253). Catalysed by 3-demethoxyubiquinone 3-hydroxylase (NADH): CCM_00523.
* D-Fructose 6-phosphate <=> D-Fructose 1,6-bisphosphate. ATP + D-Fructose 6-phosphate <=> ADP + D-Fructose 1,6-bisphosphate (R00756, EC 2.7.1.11). Catalysed by 6-phosphofructokinase 1: CCM_03725.
* D-Fructose 1,6-bisphosphate <=> Glycerone phosphate + D-Glyceraldehyde 3-phosphate (R01068, EC 4.1.2.13). Catalysed by fructose-bisphosphate aldolase, class II: CCM_00743, CCM_06361, CCM_08255.
* D-Glyceraldehyde 3-phosphate <=> Glycerone phosphate (R01015, EC 5.3.1.1). Catalysed by triosephosphate isomerase (TIM): CCM_01674.
* D-Glyceraldehyde 3-phosphate <=> 3-Phospho-D-glyceroyl phosphate. D-Glyceraldehyde 3-phosphate + Orthophosphate + NAD+ <=> 3-Phospho-D-glyceroyl phosphate + NADH + H+ (R01061, EC 1.2.1.12). Catalysed by glyceraldehyde 3-phosphate dehydrogenase (phosphorylating): CCM_04549.
* D-Glyceraldehyde 3-phosphate + D-Fructose 6-phosphate <=> D-Erythrose 4-phosphate + D-Xylulose 5-phosphate. D-Fructose 6-phosphate + D-Glyceraldehyde 3-phosphate <=> D-Erythrose 4-phosphate + D-Xylulose 5-phosphate (R01067, EC 2.2.1.1). Catalysed by transketolase: CCM_00345, CCM_00667.
* D-Glyceraldehyde 3-phosphate + Sedoheptulose 7-phosphate <=> D-Xylulose 5-phosphate + D-Ribose 5-phosphate. Sedoheptulose 7-phosphate + D-Glyceraldehyde 3-phosphate <=> D-Ribose 5-phosphate + D-Xylulose 5-phosphate (R01641, EC 2.2.1.1). Catalysed by transketolase: CCM_00345, CCM_00667.
* D-Ribose 5-phosphate <=> 5-Phospho-alpha-D-ribose 1-diphosphate. ATP + D-Ribose 5-phosphate <=> AMP + 5-Phospho-alpha-D-ribose 1-diphosphate (R01049, EC 2.7.6.1). Catalysed by ribose-phosphate pyrophosphokinase: CCM_00434, CCM_02500, CCM_04665.
* D-Ribose 5-phosphate <=> D-Ribulose 5-phosphate (R01056, EC 5.3.1.6). Catalysed by ribose 5-phosphate isomerase A: CCM_00462; ribose 5-phosphate isomerase B: CCM_01641, CCM_08256.
* D-Glyceraldehyde 3-phosphate + Sedoheptulose 7-phosphate <=> D-Erythrose 4-phosphate + D-Fructose 6-phosphate. Sedoheptulose 7-phosphate + D-Glyceraldehyde 3-phosphate <=> D-Erythrose 4-phosphate + D-Fructose 6-phosphate (R08575, EC 2.2.1.2). Catalysed by transaldolase: CCM_03324, CCM_08905.
* D-Fructose 6-phosphate <=> D-Fructose 1,6-bisphosphate. D-Fructose 1,6-bisphosphate + H2O <=> D-Fructose 6-phosphate + Orthophosphate (R00762, EC 3.1.3.11). Catalysed by fructose-1,6-bisphosphatase I: CCM_00341.
* L-2-Aminoadipate <=> 2-Oxoadipate. L-2-Aminoadipate + 2-Oxoglutarate <=> 2-Oxoadipate + L-Glutamate (R01939, EC 2.6.1.39). Catalysed by aromatic amino acid aminotransferase I / 2-aminoadipate transaminase: CCM_06988.
* 2-Oxoadipate <=> Glutaryl-CoA. 2-Oxoadipate + CoA + NAD+ <=> Glutaryl-CoA + CO2 + NADH + H+ (R01933, EC 1.2.1.-). Catalysed by dihydrolipoyl dehydrogenase: CCM_01222; 2-oxoglutarate dehydrogenase E2 component (dihydrolipoamide succinyltransferase): CCM_01205.
* Glutaryl-CoA <=> Crotonoyl-CoA. Glutaryl-CoA + Electron-transferring flavoprotein <=> Crotonoyl-CoA + Reduced electron-transferring flavoprotein + CO2 (R02488, EC 1.3.8.6). Catalysed by glutaryl-CoA dehydrogenase: CCM_01359.
* L-2-Aminoadipate <=> L-2-Aminoadipate adenylate. L-2-Aminoadipate + ATP <=> L-2-Aminoadipate adenylate + Diphosphate (R03098, EC 1.2.1.95). Catalysed by L-2-aminoadipate reductase: CCM_03390.
* L-2-Aminoadipate adenylate <=> alpha-Aminoadipoyl-S-acyl enzyme. L-2-Aminoadipate adenylate + Holo-Lys2 <=> alpha-Aminoadipoyl-S-acyl enzyme + AMP (R04863, EC 1.2.1.95). Catalysed by L-2-aminoadipate reductase: CCM_03390.
* alpha-Aminoadipoyl-S-acyl enzyme <=> L-2-Aminoadipate 6-semialdehyde. alpha-Aminoadipoyl-S-acyl enzyme + NADPH + H+ <=> L-2-Aminoadipate 6-semialdehyde + Holo-Lys2 + NADP+ (R04390, EC 1.2.1.95). Catalysed by L-2-aminoadipate reductase: CCM_03390.
* N6-(L-1,3-Dicarboxypropyl)-L-lysine <=> L-Lysine. N6-(L-1,3-Dicarboxypropyl)-L-lysine + NAD+ + H2O <=> L-Lysine + 2-Oxoglutarate + NADH + H+ (R00715, EC 1.5.1.7). Catalysed by saccharopine dehydrogenase (NAD+, L-lysine forming): CCM_03749, CCM_04910.
* L-2-Aminoadipate 6-semialdehyde <=> N6-(L-1,3-Dicarboxypropyl)-L-lysine. N6-(L-1,3-Dicarboxypropyl)-L-lysine + NADP+ + H2O <=> L-Glutamate + L-2-Aminoadipate 6-semialdehyde + NADPH + H+ (R02315, EC 1.5.1.10). Catalysed by saccharopine dehydrogenase (NADP+, L-glutamate forming): CCM_00396.
* Cephalosporin C <=> (7R)-7-(5-Carboxy-5-oxopentanoyl)aminocephalosporinate. Cephalosporin C + H2O + Oxygen <=> (7R)-7-(5-Carboxy-5-oxopentanoyl)aminocephalosporinate + Ammonia + Hydrogen peroxide (R07400, EC 1.4.3.3). Catalysed by D-amino-acid oxidase: CCM_00020.
* S-Adenosyl-L-methionine <=> S-Adenosylmethioninamine. S-Adenosyl-L-methionine + H+ <=> S-Adenosylmethioninamine + CO2 (R00178, EC 4.1.1.50). Catalysed by S-adenosylmethionine decarboxylase: CCM_04914.
* L-Arginine <=> Urea + L-Ornithine. L-Arginine + H2O <=> L-Ornithine + Urea (R00551, EC 3.5.3.1). Catalysed by arginase: CCM_00464.
* Urea <=> Urea-1-carboxylate. ATP + Urea + HCO3- <=> ADP + Orthophosphate + Urea-1-carboxylate (R00774, EC 6.3.4.6). Catalysed by urea/guanidine carboxylase: CCM_01972.
* Agmatine <=> N-Carbamoylputrescine. Agmatine + H2O <=> N-Carbamoylputrescine + Ammonia (R01416, EC 3.5.3.12). Catalysed by agmatine deiminase: CCM_03168, CCM_09487.
* Prephenate <=> 3-(4-Hydroxyphenyl)pyruvate. Prephenate + NADP+ <=> 3-(4-Hydroxyphenyl)pyruvate + CO2 + NADPH + H+ (R01730, EC 1.3.1.13). Catalysed by prephenate dehydrogenase (NADP+): CCM_09467.
* Isocitrate <=> 2-Oxoglutarate. Isocitrate + NAD+ <=> 2-Oxoglutarate + CO2 + NADH + H+ (R00709, EC 1.1.1.41). Catalysed by isocitrate dehydrogenase (NAD+): CCM_00814, CCM_04171.
* Isocitrate <=> Oxalosuccinate. Isocitrate + NADP+ <=> Oxalosuccinate + NADPH + H+ (R01899, EC 1.1.1.42). Catalysed by isocitrate dehydrogenase: CCM_08506.
* Oxalosuccinate <=> 2-Oxoglutarate. Oxalosuccinate <=> 2-Oxoglutarate + CO2 (R00268, EC 1.1.1.42). Catalysed by isocitrate dehydrogenase: CCM_08506.
* (S)-Malate <=> Fumarate. (S)-Malate <=> Fumarate + H2O (R01082, EC 4.2.1.2). Catalysed by fumarate hydratase, class II: CCM_03450.
* D-Glucose 1-phosphate <=> ADP-glucose. ADP-glucose + H2O <=> AMP + D-Glucose 1-phosphate (R00951, EC 3.6.1.21). Catalysed by ADP-sugar diphosphatase: CCM_06625.
* D-Glucose 1-phosphate <=> alpha-D-Glucose 6-phosphate (R00959, EC 5.4.2.2). Catalysed by phosphoglucomutase: CCM_02278.
* alpha-D-Glucose 6-phosphate <=> beta-D-Glucose 6-phosphate (R02739, EC 5.1.3.15, 5.3.1.9). Catalysed by glucose-6-phosphate 1-epimerase: CCM_05987; glucose-6-phosphate isomerase: CCM_09292.
* beta-D-Glucose 6-phosphate <=> D-Glucono-1,5-lactone 6-phosphate. beta-D-Glucose 6-phosphate + NADP+ <=> D-Glucono-1,5-lactone 6-phosphate + NADPH + H+ (R02736, EC 1.1.1.363, 1.1.1.49). Catalysed by glucose-6-phosphate 1-dehydrogenase: CCM_06983.
* D-Glucono-1,5-lactone 6-phosphate <=> 6-Phospho-D-gluconate. D-Glucono-1,5-lactone 6-phosphate + H2O <=> 6-Phospho-D-gluconate (R02035, EC 3.1.1.31). Catalysed by 6-phosphogluconolactonase: CCM_08546.
* 6-Phospho-D-gluconate <=> D-Ribulose 5-phosphate. 6-Phospho-D-gluconate + NADP+ <=> D-Ribulose 5-phosphate + CO2 + NADPH + H+ (R01528, EC 1.1.1.44). Catalysed by 6-phosphogluconate dehydrogenase: CCM_06873.
* 6-Phospho-D-gluconate <=> D-Ribulose 5-phosphate. 6-Phospho-D-gluconate + NAD+ <=> D-Ribulose 5-phosphate + CO2 + NADH + H+ (R10221, EC 1.1.1.343). Catalysed by 6-phosphogluconate dehydrogenase: CCM_06873.
* beta-D-Glucose 6-phosphate <=> D-Glucono-1,5-lactone 6-phosphate. beta-D-Glucose 6-phosphate + NAD+ <=> D-Glucono-1,5-lactone 6-phosphate + NADH + H+ (R10907, EC 1.1.1.363). Catalysed by glucose-6-phosphate 1-dehydrogenase: CCM_06983.
* alpha-D-Glucose 6-phosphate <=> beta-D-Fructose 6-phosphate (R02740, EC 5.3.1.9). Catalysed by glucose-6-phosphate isomerase: CCM_09292.
* alpha-D-Glucose 6-phosphate <=> D-Fructose 6-phosphate (R13199, EC 5.3.1.9). Catalysed by glucose-6-phosphate isomerase: CCM_09292.
* D-Glucose 1-phosphate <=> D-Glucose 6-phosphate (R08639, EC 5.4.2.2). Catalysed by phosphoglucomutase: CCM_02278.
* D-Glucose 6-phosphate <=> D-Glucose. ATP + D-Glucose <=> ADP + D-Glucose 6-phosphate (R00299, EC 2.7.1.1). Catalysed by hexokinase: CCM_03320, CCM_04625, CCM_06280, CCM_08316.
* D-Glucono-1,5-lactone <=> D-Gluconic acid. D-Glucono-1,5-lactone + H2O <=> D-Gluconic acid (R01519, EC 3.1.1.17). Catalysed by gluconolactonase: CCM_06360.
* D-Gluconic acid <=> 6-Phospho-D-gluconate. ATP + D-Gluconic acid <=> ADP + 6-Phospho-D-gluconate (R01737, EC 2.7.1.12). Catalysed by gluconokinase: CCM_01692, CCM_05895.
* D-Glucose 6-phosphate <=> D-Fructose 6-phosphate (R00771, EC 5.3.1.9). Catalysed by glucose-6-phosphate isomerase: CCM_09292.
* D-Glucose 6-phosphate <=> 1D-myo-Inositol 3-phosphate (R07324, EC 5.5.1.4). Catalysed by myo-inositol-1-phosphate synthase: CCM_08408.
* 1D-myo-Inositol 3-phosphate <=> myo-Inositol. 1D-myo-Inositol 3-phosphate + H2O <=> myo-Inositol + Orthophosphate (R01187, EC 3.1.3.25). Catalysed by myo-inositol-1(or 4)-monophosphatase: CCM_02973.
* myo-Inositol <=> 2,4,6/3,5-Pentahydroxycyclohexanone. myo-Inositol + NAD+ <=> 2,4,6/3,5-Pentahydroxycyclohexanone + NADH + H+ (R01183, EC 1.1.1.18). Catalysed by myo-inositol 2-dehydrogenase / D-chiro-inositol 1-dehydrogenase: CCM_03114.
* Starch <=> D-Glucose 1-phosphate. Starch + Orthophosphate <=> Amylose + D-Glucose 1-phosphate (R02111, EC 2.4.1.1). Catalysed by glycogen phosphorylase: CCM_04198; glycogen debranching enzyme: CCM_03522.
* Starch <=> Maltose + Dextrin. Starch <=> Dextrin + Maltose (R02112, EC 3.2.1.1). Catalysed by alpha-amylase: CCM_09551.
* Maltodextrin <=> Maltose. Maltodextrin + H2O <=> Maltose (R11262, EC 3.2.1.1). Catalysed by alpha-amylase: CCM_09551.
* alpha,alpha-Trehalose <=> D-Glucose. alpha,alpha-Trehalose + H2O <=> 2 D-Glucose (R00010, EC 3.2.1.28). Catalysed by alpha,alpha-trehalase: CCM_05550, CCM_08782; alpha,alpha-trehalase: CCM_01904.
* L-Homoserine <=> O-Succinyl-L-homoserine. Succinyl-CoA + L-Homoserine <=> CoA + O-Succinyl-L-homoserine (R01777, EC 2.3.1.46). Catalysed by homoserine O-acetyltransferase/O-succinyltransferase: CCM_09306.
* O-Succinyl-L-homoserine <=> Succinate + L-Cystathionine. O-Succinyl-L-homoserine + L-Cysteine <=> L-Cystathionine + Succinate (R03260, EC 2.5.1.48). Catalysed by cystathionine gamma-synthase: CCM_01210, CCM_08893.
* Succinate <=> Succinyl-CoA. GTP + Succinate + CoA <=> GDP + Orthophosphate + Succinyl-CoA (R00432, EC 6.2.1.4). Catalysed by succinyl-CoA synthetase alpha subunit: CCM_05757, CCM_07140; succinyl-CoA synthetase beta subunit: CCM_05749, CCM_09028.
* Succinate <=> Succinyl-CoA. ITP + Succinate + CoA <=> IDP + Orthophosphate + Succinyl-CoA (R00727, EC 6.2.1.4). Catalysed by succinyl-CoA synthetase alpha subunit: CCM_05757, CCM_07140; succinyl-CoA synthetase beta subunit: CCM_05749, CCM_09028.
* Succinate <=> Fumarate. Quinone + Succinate <=> Hydroquinone + Fumarate (R02164, EC 1.3.5.1). Catalysed by succinate dehydrogenase (ubiquinone) flavoprotein subunit: CCM_02366; succinate dehydrogenase (ubiquinone) iron-sulfur subunit: CCM_07146; succinate dehydrogenase (ubiquinone) cytochrome b560 subunit: CCM_09238; succinate dehydrogenase (ubiquinone) membrane anchor subunit: CCM_00099.
* L-Threonine <=> Glycine. L-Threonine <=> Glycine + Acetaldehyde (R00751, EC 4.1.2.48). Catalysed by threonine aldolase: CCM_08747, CCM_09574.
* L-Threonine <=> 2-Oxobutanoate. L-Threonine <=> 2-Oxobutanoate + Ammonia (R00996, EC 4.3.1.19). Catalysed by threonine dehydratase: CCM_00163, CCM_01983; L-serine/L-threonine ammonia-lyase: CCM_01396, CCM_04445.
* Fe-coproporphyrin III <=> Coproporphyrin III. Fe-coproporphyrin III + 2 H+ <=> Coproporphyrin III + Fe2+ (R11329, EC 4.99.1.9). Catalysed by protoporphyrin/coproporphyrin ferrochelatase: CCM_03004.
* Aminofructose 6-phosphate <=> Iminoerythrose 4-phosphate. Aminofructose 6-phosphate + D-Ribose 5-phosphate <=> Iminoerythrose 4-phosphate + Sedoheptulose 7-phosphate (R06590, EC 2.2.1.1). Catalysed by transketolase: CCM_00345, CCM_00667.
* Cadaverine <=> 5-Aminopentanal. Cadaverine + H2O + Oxygen <=> 5-Aminopentanal + Ammonia + Hydrogen peroxide (R06740, EC 1.4.3.21). Catalysed by primary-amine oxidase: CCM_02614, CCM_05218, CCM_06912, CCM_08193.
* AMP <=> ADP. ADP + H2O <=> AMP + Orthophosphate (R00122, EC 3.6.1.5). Catalysed by Golgi apyrase: CCM_00441.
* AMP <=> ADP. ATP + AMP <=> 2 ADP (R00127, EC 2.7.4.3). Catalysed by adenylate kinase: CCM_07479; adenylate kinase: CCM_03940.
* AMP <=> IMP. AMP + H2O <=> IMP + Ammonia (R00181, EC 3.5.4.6). Catalysed by AMP deaminase: CCM_09680.
* IMP <=> 1-(5'-Phosphoribosyl)-5-formamido-4-imidazolecarboxamide. IMP + H2O <=> 1-(5'-Phosphoribosyl)-5-formamido-4-imidazolecarboxamide (R01127, EC 3.5.4.10). Catalysed by phosphoribosylaminoimidazolecarboxamide formyltransferase / IMP cyclohydrolase: CCM_05543.
* IMP <=> Xanthosine 5'-phosphate. IMP + NAD+ + H2O <=> Xanthosine 5'-phosphate + NADH + H+ (R01130, EC 1.1.1.205). Catalysed by IMP dehydrogenase: CCM_05418.
* AMP <=> ADP. Nucleoside triphosphate + AMP <=> NDP + ADP (R00333, EC 2.7.4.10). Catalysed by nucleoside-triphosphate--adenylate kinase: CCM_04983.
* L-Asparagine <=> L-Aspartate. L-Asparagine + H2O <=> L-Aspartate + Ammonia (R00485, EC 3.5.1.1). Catalysed by L-asparaginase: CCM_02918.
* Sulfate <=> Adenylyl sulfate. ATP + Sulfate <=> Diphosphate + Adenylyl sulfate (R00529, EC 2.7.7.4). Catalysed by sulfate adenylyltransferase: CCM_06434.
* L-Asparagine <=> L-Aspartate. ATP + L-Aspartate + L-Glutamine + H2O <=> AMP + Diphosphate + L-Asparagine + L-Glutamate (R00578, EC 6.3.5.4). Catalysed by asparagine synthase (glutamine-hydrolysing): CCM_00509, CCM_01521.
* N-Acetylornithine <=> L-Ornithine. N-Acetylornithine + H2O <=> Acetate + L-Ornithine (R00669, EC 3.5.1.16). Catalysed by acetylornithine deacetylase: CCM_00841.
* (S)-Lactate <=> Pyruvate. (S)-Lactate + NAD+ <=> Pyruvate + NADH + H+ (R00703, EC 1.1.1.27). Catalysed by L-lactate dehydrogenase: CCM_08025.
* Ethanol <=> Acetaldehyde. Ethanol + NADP+ <=> Acetaldehyde + NADPH + H+ (R00746, EC 1.1.1.2). Catalysed by alcohol dehydrogenase (NADP+): CCM_02761, CCM_06364, CCM_07382.
* Ethanol <=> Acetaldehyde. Ethanol + NAD+ <=> Acetaldehyde + NADH + H+ (R00754, EC 1.1.1.1). Catalysed by S-(hydroxymethyl)glutathione dehydrogenase / alcohol dehydrogenase: CCM_09050; alcohol dehydrogenase, propanol-preferring: CCM_00451, CCM_02484, CCM_07377.
* 5-Phosphoribosylamine <=> 5-Phospho-alpha-D-ribose 1-diphosphate. 5-Phosphoribosylamine + Diphosphate + L-Glutamate <=> L-Glutamine + 5-Phospho-alpha-D-ribose 1-diphosphate + H2O (R01072, EC 2.4.2.14). Catalysed by amidophosphoribosyltransferase: CCM_08738.
* L-Leucine <=> 4-Methyl-2-oxopentanoate. L-Leucine + 2-Oxoglutarate <=> 4-Methyl-2-oxopentanoate + L-Glutamate (R01090, EC 2.6.1.42). Catalysed by branched-chain amino acid aminotransferase: CCM_04689, CCM_06850, CCM_09580.
* Butanoyl-CoA <=> Crotonoyl-CoA. Butanoyl-CoA + FAD <=> FADH2 + Crotonoyl-CoA (R01175, EC 1.3.3.6, 1.3.8.7). Catalysed by acyl-CoA oxidase: CCM_00678; acyl-CoA dehydrogenase: CCM_05293, CCM_07749; short-chain 2-methylacyl-CoA dehydrogenase: CCM_00006.
* alpha-D-Glucose <=> beta-D-Glucose (R01602, EC 5.1.3.3). Catalysed by aldose 1-epimerase: CCM_01020, CCM_05186.
* beta-D-Glucose <=> beta-D-Glucose 6-phosphate. ATP + beta-D-Glucose <=> ADP + beta-D-Glucose 6-phosphate (R01600, EC 2.7.1.1). Catalysed by hexokinase: CCM_03320, CCM_04625, CCM_06280, CCM_08316.
* alpha-D-Glucose <=> alpha-D-Glucose 6-phosphate. ATP + alpha-D-Glucose <=> ADP + alpha-D-Glucose 6-phosphate (R01786, EC 2.7.1.1). Catalysed by hexokinase: CCM_03320, CCM_04625, CCM_06280, CCM_08316.
* Homoisocitrate <=> 2-Oxoadipate. Homoisocitrate + NAD+ <=> 2-Oxoadipate + CO2 + NADH + H+ (R01934, EC 1.1.1.87). Catalysed by homoisocitrate dehydrogenase: CCM_06018.
* 2-Hexaprenyl-3-methyl-5-hydroxy-6-methoxy-1,4-benzoquinone <=> Ubiquinone-6. 2-Hexaprenyl-3-methyl-5-hydroxy-6-methoxy-1,4-benzoquinone + S-Adenosyl-L-methionine <=> Ubiquinone-6 + S-Adenosyl-L-homocysteine (R02175, EC 2.1.1.64). Catalysed by polyprenyldihydroxybenzoate methyltransferase / 3-demethylubiquinol 3-O-methyltransferase: CCM_04502.
* N-Acetylornithine <=> N-Acetyl-L-glutamate 5-semialdehyde. N-Acetylornithine + 2-Oxoglutarate <=> N-Acetyl-L-glutamate 5-semialdehyde + L-Glutamate (R02283, EC 2.6.1.11). Catalysed by acetylornithine aminotransferase: CCM_08964.
* Prunasin <=> Mandelonitrile. Prunasin + H2O <=> Mandelonitrile + D-Glucose (R02558, EC 3.2.1.21). Catalysed by beta-glucosidase: CCM_00556, CCM_00791, CCM_02750, CCM_04729, CCM_05167, CCM_06730, CCM_07910.
* Prunasin <=> Amygdalin. Prunasin + D-Glucose <=> Amygdalin + H2O (R02985, EC 3.2.1.21). Catalysed by beta-glucosidase: CCM_00556, CCM_00791, CCM_02750, CCM_04729, CCM_05167, CCM_06730, CCM_07910.
* (S)-3-Hydroxybutanoyl-CoA <=> Crotonoyl-CoA. (S)-3-Hydroxybutanoyl-CoA <=> Crotonoyl-CoA + H2O (R03026, EC 4.2.1.17). Catalysed by enoyl-CoA hydratase: CCM_01474, CCM_01647.
* (S)-2-Methylbutanoyl-CoA <=> 2-Methylbut-2-enoyl-CoA. (S)-2-Methylbutanoyl-CoA + Acceptor <=> 2-Methylbut-2-enoyl-CoA + Reduced acceptor (R03172, EC 1.3.8.5, 1.3.8.7). Catalysed by acyl-CoA dehydrogenase: CCM_05293, CCM_07749; short-chain 2-methylacyl-CoA dehydrogenase: CCM_00006.
* Links (S)-2-Methylbutanoyl-CoA and CoA. (S)-2-Methylbutanoyl-CoA + Enzyme N6-(dihydrolipoyl)lysine <=> CoA + [Dihydrolipoyllysine-residue (2-methylpropanoyl)transferase] S-(2-methylbutanoyl)dihydrolipoyllysine (R03174, EC 2.3.1.168). Catalysed by 2-oxoisovalerate dehydrogenase E2 component (dihydrolipoyl transacylase): CCM_05896.
* Lathosterol <=> 5alpha-Cholest-8-en-3beta-ol (R03353, EC 5.3.3.5). Catalysed by cholestenol Delta-isomerase: CCM_07516, CCM_07586, CCM_08895.
* 5-Phosphoribosylamine <=> 5'-Phosphoribosylglycinamide. ATP + 5-Phosphoribosylamine + Glycine <=> ADP + Orthophosphate + 5'-Phosphoribosylglycinamide (R04144, EC 6.3.4.13). Catalysed by phosphoribosylamine--glycine ligase / phosphoribosylformylglycinamidine cyclo-ligase: CCM_05854.
* 5'-Phosphoribosylglycinamide <=> 5'-Phosphoribosyl-N-formylglycinamide. 10-Formyltetrahydrofolate + 5'-Phosphoribosylglycinamide <=> Tetrahydrofolate + 5'-Phosphoribosyl-N-formylglycinamide (R04325, EC 2.1.2.2). Catalysed by phosphoribosylglycinamide formyltransferase: CCM_09067.
* 5'-Phosphoribosyl-N-formylglycinamide <=> 2-(Formamido)-N1-(5'-phosphoribosyl)acetamidine. ATP + 5'-Phosphoribosyl-N-formylglycinamide + L-Glutamine + H2O <=> ADP + Orthophosphate + 2-(Formamido)-N1-(5'-phosphoribosyl)acetamidine + L-Glutamate (R04463, EC 6.3.5.3). Catalysed by phosphoribosylformylglycinamidine synthase: CCM_08622.
* 2-(Formamido)-N1-(5'-phosphoribosyl)acetamidine <=> Aminoimidazole ribotide. ATP + 2-(Formamido)-N1-(5'-phosphoribosyl)acetamidine <=> ADP + Orthophosphate + Aminoimidazole ribotide (R04208, EC 6.3.3.1). Catalysed by phosphoribosylamine--glycine ligase / phosphoribosylformylglycinamidine cyclo-ligase: CCM_05854.
* 1-(5-Phospho-D-ribosyl)-5-amino-4-imidazolecarboxylate <=> Aminoimidazole ribotide. 1-(5-Phospho-D-ribosyl)-5-amino-4-imidazolecarboxylate <=> Aminoimidazole ribotide + CO2 (R04209, EC 4.1.1.21). Catalysed by phosphoribosylaminoimidazole carboxylase: CCM_06867.
* 1-(5-Phospho-D-ribosyl)-5-amino-4-imidazolecarboxylate <=> 1-(5'-Phosphoribosyl)-5-amino-4-(N-succinocarboxamide)-imidazole. ATP + 1-(5-Phospho-D-ribosyl)-5-amino-4-imidazolecarboxylate + L-Aspartate <=> ADP + Orthophosphate + 1-(5'-Phosphoribosyl)-5-amino-4-(N-succinocarboxamide)-imidazole (R04591, EC 6.3.2.6). Catalysed by phosphoribosylaminoimidazole-succinocarboxamide synthase: CCM_02686, CCM_09138.
* 1-(5'-Phosphoribosyl)-5-amino-4-(N-succinocarboxamide)-imidazole <=> 1-(5'-Phosphoribosyl)-5-amino-4-imidazolecarboxamide. 1-(5'-Phosphoribosyl)-5-amino-4-(N-succinocarboxamide)-imidazole <=> Fumarate + 1-(5'-Phosphoribosyl)-5-amino-4-imidazolecarboxamide (R04559, EC 4.3.2.2). Catalysed by adenylosuccinate lyase: CCM_05789.
* 1-(5'-Phosphoribosyl)-5-amino-4-imidazolecarboxamide <=> 1-(5'-Phosphoribosyl)-5-formamido-4-imidazolecarboxamide. 10-Formyltetrahydrofolate + 1-(5'-Phosphoribosyl)-5-amino-4-imidazolecarboxamide <=> Tetrahydrofolate + 1-(5'-Phosphoribosyl)-5-formamido-4-imidazolecarboxamide (R04560, EC 2.1.2.3). Catalysed by phosphoribosylaminoimidazolecarboxamide formyltransferase / IMP cyclohydrolase: CCM_05543.
* (2S,3S)-3-Hydroxy-2-methylbutanoyl-CoA <=> 2-Methylbut-2-enoyl-CoA. (2S,3S)-3-Hydroxy-2-methylbutanoyl-CoA <=> 2-Methylbut-2-enoyl-CoA + H2O (R04204, EC 4.2.1.17). Catalysed by enoyl-CoA hydratase: CCM_01474, CCM_01647.
* Homoisocitrate <=> (Z)-But-1-ene-1,2,4-tricarboxylate. Homoisocitrate <=> (Z)-But-1-ene-1,2,4-tricarboxylate + H2O (R04371, EC 4.2.1.36). Catalysed by homoaconitate hydratase: CCM_07793.
* Lathosterol <=> 7-Dehydrocholesterol. Lathosterol + 2 Ferrocytochrome b5 + Oxygen + 2 H+ <=> 7-Dehydrocholesterol + 2 Ferricytochrome b5 + 2 H2O (R07215, EC 1.14.19.20). Catalysed by Delta7-sterol 5-desaturase: CCM_01839, CCM_08632.
* 1,7-Dimethylxanthine <=> 1,7-Dimethyluric acid. 1,7-Dimethylxanthine + Oxygen + H2O <=> 1,7-Dimethyluric acid + Hydrogen peroxide (R07977, EC 1.17.3.2). Catalysed by xanthine dehydrogenase/oxidase: CCM_08980.
* Very-long-chain (3R)-3-hydroxyacyl-CoA <=> Very-long-chain 3-oxoacyl-CoA. Very-long-chain (3R)-3-hydroxyacyl-CoA + NADP+ <=> Very-long-chain 3-oxoacyl-CoA + NADPH + H+ (R10826, EC 1.1.1.330). Catalysed by 17beta-estradiol 17-dehydrogenase / very-long-chain 3-oxoacyl-CoA reductase: CCM_04252, CCM_09322.
* Very-long-chain (3R)-3-hydroxyacyl-CoA <=> Very-long-chain trans-2,3-dehydroacyl-CoA. Very-long-chain (3R)-3-hydroxyacyl-CoA <=> Very-long-chain trans-2,3-dehydroacyl-CoA + H2O (R10827, EC 4.2.1.134). Catalysed by very-long-chain (3R)-3-hydroxyacyl-CoA dehydratase: CCM_01449.
* Very-long-chain trans-2,3-dehydroacyl-CoA <=> Very-long-chain acyl-CoA. Very-long-chain acyl-CoA + NADP+ <=> Very-long-chain trans-2,3-dehydroacyl-CoA + NADPH + H+ (R10828, EC 1.3.1.93). Catalysed by very-long-chain enoyl-CoA reductase: CCM_05177.
* UDP-glucose <=> D-Glucose 1-phosphate. UTP + D-Glucose 1-phosphate <=> Diphosphate + UDP-glucose (R00289, EC 2.7.7.9). Catalysed by UTP--glucose-1-phosphate uridylyltransferase: CCM_06235.
* UDP-glucose <=> Amylose. UDP-glucose + Amylose <=> UDP + Amylose (R00292, EC 2.4.1.11). Catalysed by glycogen synthase: CCM_03736; glycogenin: CCM_03980.
* D-Fructose <=> D-Fructose 6-phosphate. ATP + D-Fructose <=> ADP + D-Fructose 6-phosphate (R00760, EC 2.7.1.1). Catalysed by hexokinase: CCM_03320, CCM_04625, CCM_06280, CCM_08316.
* Sucrose <=> D-Fructose. Sucrose + H2O <=> D-Fructose + D-Glucose (R00801, EC 3.2.1.20, 3.2.1.26). Catalysed by alpha-glucosidase: CCM_06740; beta-fructofuranosidase: CCM_00448.
* UDP-glucose <=> alpha,alpha'-Trehalose 6-phosphate. UDP-glucose + alpha-D-Glucose 6-phosphate <=> UDP + alpha,alpha'-Trehalose 6-phosphate (R02737, EC 2.4.1.15). Catalysed by trehalose 6-phosphate synthase: CCM_01008; trehalose 6-phosphate synthase/phosphatase: CCM_01167, CCM_09241.
* alpha,alpha'-Trehalose 6-phosphate <=> alpha,alpha-Trehalose. alpha,alpha'-Trehalose 6-phosphate + H2O <=> alpha,alpha-Trehalose + Orthophosphate (R02778, EC 3.1.3.12). Catalysed by trehalose 6-phosphate synthase/phosphatase: CCM_01167, CCM_09241.
* (S)-3-Methyl-2-oxopentanoic acid + Enzyme N6-(lipoyl)lysine <=> [Dihydrolipoyllysine-residue (2-methylpropanoyl)transferase] S-(2-methylbutanoyl)dihydrolipoyllysine + CO2 (R04225, EC 1.2.4.4). Catalysed by 2-oxoisovalerate dehydrogenase E1 component subunit alpha: CCM_00361; 2-oxoisovalerate dehydrogenase E1 component subunit beta: CCM_04631.
* Episterol + 2 Ferrocytochrome b5 + Oxygen + 2 H+ <=> 5,7,24(28)-Ergostatrienol + 2 Ferricytochrome b5 + 2 H2O (R07505). Catalysed by Delta7-sterol 5-desaturase: CCM_01839, CCM_08632.
* Enzyme N6-(dihydrolipoyl)lysine + NAD+ <=> Enzyme N6-(lipoyl)lysine + NADH + H+ (R07618, EC 1.8.1.4). Catalysed by dihydrolipoyl dehydrogenase: CCM_01222.

## Other genes on the map
* CCM_01231: pyruvate decarboxylase [K01568; EC 4.1.1.1]
* CCM_05869: pyruvate decarboxylase, putative [K01568; EC 4.1.1.1]
* CCM_04940: peptidase C45 acyl-coenzyme A:6-aminopenicillanic acid acyl-transferase [K19200]
* CCM_05462: Acyl-coenzyme A:6-aminopenicillanic-acid-acyltransferase 40 kDa form, putative [K19200]
* CCM_01645: cysteine desulfurylase, putative [K20247; EC 4.4.1.36]
* CCM_06849: alpha,alpha-trehalose phosphate synthase subunit TPS3 [K22337]

## Modules complete in this genome
* Valine/isoleucine biosynthesis, pyruvate => valine / 2-oxobutanoate => isoleucine (M00019)
* Shikimate pathway, phosphoenolpyruvate + erythrose-4P => chorismate (M00022)
* Tryptophan biosynthesis, chorismate => tryptophan (M00023)
* Phenylalanine biosynthesis, chorismate => phenylpyruvate => phenylalanine (M00024)
* C10-C20 isoprenoid biosynthesis, non-plant eukaryotes (M00367)
* Histidine biosynthesis, PRPP => histidine (M00026)
* Glyoxylate cycle (M00012)
* Ergocalciferol biosynthesis, FPP => ergosterol/ergocalciferol (M00102)
* Threonine biosynthesis, aspartate => homoserine => threonine (M00018)
* C5 isoprenoid biosynthesis, mevalonate pathway (M00095)
* Leucine biosynthesis, 2-oxoisovalerate => 2-oxoisocaproate (M00432)
* Heme biosynthesis, animals and fungi, glycine => heme (M00868)
* Ergothioneine biosynthesis, fungi, histidine => ergothioneine (M01061)
* Ferricrocin biosynthesis, ornithine => ferricrocin (M01070)

## Related pathways
* Glycolysis / Gluconeogenesis; Citrate cycle (TCA cycle); Pentose phosphate pathway; Ascorbate and aldarate metabolism; Cutin, suberine and wax biosynthesis; Steroid biosynthesis; Ubiquinone and other terpenoid-quinone biosynthesis; Arginine biosynthesis; Purine metabolism; Caffeine metabolism; Alanine, aspartate and glutamate metabolism; Glycine, serine and threonine metabolism; Monobactam biosynthesis; Cysteine and methionine metabolism; Valine, leucine and isoleucine degradation; Valine, leucine and isoleucine biosynthesis; Lysine biosynthesis; Penicillin and cephalosporin biosynthesis; Carbapenem biosynthesis; Histidine metabolism; Tryptophan metabolism; Phenylalanine, tyrosine and tryptophan biosynthesis; Phosphonate and phosphinate metabolism; Cyanoamino acid metabolism; Starch and sucrose metabolism; Glycerophospholipid metabolism; alpha-Linolenic acid metabolism; Glyoxylate and dicarboxylate metabolism; Butanoate metabolism; Riboflavin metabolism; Pantothenate and CoA biosynthesis; Porphyrin metabolism; Terpenoid backbone biosynthesis; Carotenoid biosynthesis; Sesquiterpenoid and triterpenoid biosynthesis; Biosynthesis of various plant secondary metabolites
